De Novo Triacylglycerol Biosynthesis TG(a-21:0/i-13:0/22:0) (SMP0038427, PW039331)

Organism: Homo sapiens
Category: Metabolite Pathway / Metabolic

Description:
A triglyceride (TG, triacylglycerol, TAG, or triacylglyceride) is an ester derived from glycerol and three fatty acids. Triglycerides are the main constituents of body fat in humans and other animals, as well as vegetable fat. They are also present in the blood to enable the bidirectional transference of adipose fat and blood glucose from the liver, and are a major component of human skin oils. (Wikipedia) De novo biosynthesis of triglycerides is also known as the phosphatidic acid pathway, and it is mainly associated with the liver and adipose tissue. All membrane-localized enzymes are coloured dark green in the image. First, dihydroxyacetone phosphate (or glycerone phosphate) from glycolysis is used by the cytosolic enzyme glycerol-3-phosphate dehydrogenase [NAD(+)] to synthesize sn-glycerol 3-phosphate. Second, the mitochondrial outer membrane enzyme glycerol-3-phosphate acyltransferase esterifies an acyl-group to the sn-1 position of sn-glycerol 3-phosphate to form 1-acyl-sn-glycerol 3-phosphate (lysophosphatidic acid or LPA). The next three steps are localized to the endoplasmic reticulum membrane. The enzyme 1-acyl-sn-glycerol-3-phosphate acyltransferase converts LPA into phosphatidic acid (1,2-diacyl-sn-glycerol 3-phosphate) by esterifying an acyl-group to the sn-2 position of the glycerol backbone. Next, magnesium-dependent phosphatidate phosphatase catalyzes the conversion of phosphatidic acid into diacylglycerol. Last, the enzyme diacylglycerol O-acyltransferase synthesizes triacylglycerol from diacylglycerol and a fatty acyl-CoA.

Steps:
1. NADH + Dihydroxyacetone phosphate + Hydrogen Ion => NAD + Glycerol 3-phosphate; catalysed by Glycerol-3-phosphate dehydrogenase [NAD(+)], cytoplasmic (GPD1)
2. Anteisoheneicosanoyl-CoA + Glycerol 3-phosphate => Coenzyme A + LPA(a-21:0/0:0); catalysed by Glycerol-3-phosphate acyltransferase 1, mitochondrial (GPAM)
3. Isotridecanoyl-CoA + LPA(a-21:0/0:0) => Coenzyme A + PA(a-21:0/i-13:0); catalysed by 1-acyl-sn-glycerol-3-phosphate acyltransferase alpha (AGPAT1)
4. Water + PA(a-21:0/i-13:0) => DG(a-21:0/i-13:0/0:0) + Phosphate; catalysed by Phosphatidate phosphatase LPIN1 (LPIN1)
5. DG(a-21:0/i-13:0/0:0) + Docosanoyl-CoA => Coenzyme A + TG(a-21:0/i-13:0/22:0); catalysed by Diacylglycerol O-acyltransferase 1 (DGAT1)

Linked pathways:
Glycolysis via Dihydroxyacetone phosphate

Proteins:
Glycerol-3-phosphate acyltransferase 1, mitochondrial (GPAM, Q9HCL2); Glycerol-3-phosphate dehydrogenase [NAD(+)], cytoplasmic (GPD1, P21695); 1-acyl-sn-glycerol-3-phosphate acyltransferase alpha (AGPAT1, Q99943); Diacylglycerol O-acyltransferase 1 (DGAT1, O75907); Phosphatidate phosphatase LPIN1 (LPIN1, Q14693)

Metabolites:
Anteisoheneicosanoyl-CoA; Coenzyme A; DG(a-21:0/i-13:0/0:0); Dihydroxyacetone phosphate; Docosanoyl-CoA; Glycerol 3-phosphate; Hydrogen Ion; Isotridecanoyl-CoA; LPA(a-21:0/0:0); NAD; NADH; PA(a-21:0/i-13:0); Phosphate; TG(a-21:0/i-13:0/22:0); Water

References:
PMID 18238778, PMID 21873652, PMID 16214399, PMID 8944226, PMID 24549054, PMID 7772607, PMID 14702039, PMID 17974005